1950698.0 (lanl/friendlyNets): Streptomycin biosynthesis
Organism: Bacteroidales bacterium UBA6428
5 reactions and 10 genes.
The model file names no subsystems; reactions are grouped by the subsystem or pathway that their identifiers have in BiGG, VMH, KEGG or MetaCyc, so a group may be only a fragment of its pathway.

1. myo-Inositol:NAD+ 2-oxidoreductase (rxn00879_c0), EC 1.1.1.18
   L-Inositol + NAD <-> 2-Inosose + NADH + H+  (cytosol)
   Genes: MDA3822951.1 or MDA3823796.1 or MDA3824064.1 or MDA3822290.1 or MDA3823928.1 or MDA3822206.1

2. dTTP:alpha-D-glucose-1-phosphate thymidylyltransferase (rxn01675_c0), EC 2.7.7.24
   Glucose-1-phosphate + TTP -> PPi + dTDPglucose  (cytosol)
   Genes: MDA3821762.1

3. dTDPglucose 4,6-hydro-lyase (rxn01997_c0), EC 4.2.1.46
   dTDPglucose -> H2O + dTDP-4-oxo-6-deoxy-D-glucose  (cytosol)
   Genes: MDA3821669.1 or MDA3821082.1

4. dTDP-4-dehydro-6-deoxy-D-glucose 3,5-epimerase (rxn02000_c0), EC 5.1.3.13
   dTDP-4-oxo-6-deoxy-D-glucose <-> dTDP-4-oxo-L-rhamnose  (cytosol)
   Genes: MDA3821761.1

5. dTDP-6-deoxy-L-mannose:NADP+ 4-oxidoreductase (rxn02003_c0), EC 1.1.1.133
   NADPH + H+ + dTDP-4-oxo-L-rhamnose -> NADP + dTDP-rhamnose  (cytosol)

Genes: MDA3821761.1, MDA3821669.1, MDA3821082.1, MDA3822951.1, MDA3823796.1, MDA3824064.1, MDA3822290.1, MDA3823928.1, MDA3822206.1, MDA3821762.1